C5-Branched dibasic acid metabolism in Desulfobulbus propionicus (strain ATCC 33891 / DSM 2032 / 1pr3)
Subsystem of Path2Models BMID000000141534, a genome-scale metabolic model of Desulfobulbus propionicus (strain ATCC 33891 / DSM 2032 / 1pr3). It holds 5 reactions and 15 genes.
The model assigns no subsystems; reactions are grouped by the KEGG pathway of their KEGG reaction, so a group may be only a fragment of its pathway. Arrows are two-way because the pipeline did not curate directions.

- H2O + citraconate(2-) <=> D-erythro-3-methylmalate(2-) in the intracellular. R03898 (EC 4.2.1.35), encoded by Despr_2367 or Despr_2368. KEGG R03898.
- NADH(2-) + CO(2) + 2-oxobutanoate <=> D-erythro-3-methylmalate(2-) + NAD(+) in the intracellular. (2R,3S)-3-methylmalate:NAD+ oxidoreductase (EC 1.1.1.85, 1.1.1.n5), encoded by Despr_0909. KEGG R00994.
- H2O + citraconate(2-) <=> D-citramalate(2-) in the intracellular. (R)-2-Methylmalate hydro-lyase (EC 4.2.1.35), encoded by Despr_2367 or Despr_2368. KEGG R03896.
- H(+) + 2 pyruvate <=> CO(2) + 2-acetyllactate in the intracellular. pyruvate:pyruvate acetaldehydetransferase (decarboxylating) (EC 2.2.1.6, 4.1.3.18), encoded by Despr_0441 or Despr_0442 or Despr_1394 or Despr_2534 or Despr_2535 or MetaCyc_GH80_446_MONOMER or MetaCyc_GH80_447_MONOMER or MetaCyc_GH80_1415_MONOMER or MetaCyc_GH80_2573_MONOMER or MetaCyc_GH80_2574_MONOMER. KEGG R00006, R00226.
- CoA + itaconate(2-) + ATP <=> itaconyl-CoA(5-) + ADP + phosphate in the intracellular. Itaconate:CoA ligase (ADP-forming) (EC 6.2.1.5), encoded by Despr_2363 or Despr_2364. KEGG R02404.

Genes: Despr_2367, Despr_2368, Despr_0909, Despr_0441, Despr_0442, Despr_1394, Despr_2534, Despr_2535, MetaCyc_GH80_446_MONOMER, MetaCyc_GH80_447_MONOMER, MetaCyc_GH80_1415_MONOMER, MetaCyc_GH80_2573_MONOMER, MetaCyc_GH80_2574_MONOMER, Despr_2363, Despr_2364